Tyrosine, Tryptophan, and Phenylalanine Metabolism in an organism or community that the file does not name
Subsystem of SRR9220106.asm1 (Gibbons-Lab/2021_microbiome_course_data), a genome-scale metabolic model of an organism or community that the file does not name. It holds 25 reactions and 40 genes.
The model file names no subsystems; reactions are grouped by the subsystem or pathway that their identifiers have in BiGG, VMH, KEGG or MetaCyc, so a group may be only a fragment of its pathway.

1. Aldehyde dehydrogenase  indole 3 acetaldehyde  NADP (ALDD20y), EC 1.2.1.5
   H2O + Indole 3 acetaldehyde + NADP+ -> 2 H+ + Indole 3 acetate + NADPH  (cytosol)
   Genes: k141_27_144 or k141_493_35 or k141_590_42

2. 3-deoxy-D-arabino-heptulosonate 7-phosphate synthetase (DDPA), EC 2.5.1.54
   D-Erythrose 4-phosphate + H2O + Phosphoenolpyruvate -> 2-Dehydro-3-deoxy-D-arabino-heptonate 7-phosphate + Phosphate  (cytosol)
   Genes: k141_395_3 or k141_477_190 or k141_590_696

3. 3-dehydroquinate synthase (DHQS), EC 4.2.3.4
   2-Dehydro-3-deoxy-D-arabino-heptonate 7-phosphate -> 3-Dehydroquinate + Phosphate  (cytosol)
   Genes: k141_247_134 or k141_444_93

4. 3-dehydroquinate dehydratase, irreversible (DHQTi), EC 4.2.1.10
   3-Dehydroquinate -> 3-Dehydroshikimate + H2O  (cytosol)
   Genes: k141_126_1 or k141_395_15 or k141_444_93 or k141_477_197

5. Shikimate dehydrogenase (SHK3Dr), EC 1.1.1.25, 1.1.1.282
   3-Dehydroshikimate + H+ + NADPH <-> NADP+ + Shikimate  (cytosol)
   Genes: k141_172_2 or k141_190_59 or k141_395_16 or k141_444_93

6. Shikimate kinase (SHKK), EC 2.7.1.71
   ATP + Shikimate -> ADP + H+ + Shikimate 5-phosphate  (cytosol)
   Genes: k141_247_133 or k141_247_134 or k141_441_141 or k141_444_93

7. 3-phosphoshikimate 1-carboxyvinyltransferase (PSCVT), EC 2.5.1.19
   Phosphoenolpyruvate + Shikimate 5-phosphate <-> 5-O-(1-Carboxyvinyl)-3-phosphoshikimate + Phosphate  (cytosol)
   Genes: k141_444_93

8. Chorismate synthase (CHORS), EC 4.2.3.5
   5-O-(1-Carboxyvinyl)-3-phosphoshikimate -> Chorismate + Phosphate  (cytosol)
   Genes: k141_590_638

9. Anthranilate synthase (ANS), EC 4.1.3.27
   Chorismate + L-Glutamine -> Anthranilate + L-Glutamate + H+ + Pyruvate  (cytosol)
   Genes: k141_247_162 or k141_27_45 or k141_27_46 or (k141_247_162 and k141_27_46) or (k141_247_162 and k141_590_108) or (k141_27_45 and k141_27_46) or (k141_27_46 and k141_590_304)

10. Anthranilate phosphoribosyltransferase (ANPRT), EC 2.4.2.18
   Anthranilate + 5-Phospho-alpha-D-ribose 1-diphosphate -> Diphosphate + N-(5-Phospho-D-ribosyl)anthranilate  (cytosol)
   Genes: k141_27_45 or k141_27_46

11. Phosphoribosylanthranilate isomerase (irreversible) (PRAIi), EC 5.3.1.24
   N-(5-Phospho-D-ribosyl)anthranilate -> 1-(2-Carboxyphenylamino)-1-deoxy-D-ribulose 5-phosphate  (cytosol)
   Genes: k141_27_44 or k141_590_305

12. Indole-3-glycerol-phosphate synthase (IGPS), EC 4.1.1.48
   1-(2-Carboxyphenylamino)-1-deoxy-D-ribulose 5-phosphate + H+ -> C'-(3-Indolyl)-glycerol 3-phosphate + CO2 + H2O  (cytosol)
   Genes: k141_247_162 or k141_27_44

13. Tryptophan synthase (indoleglycerol phosphate) (TRPS1), EC 4.2.1.20
   C'-(3-Indolyl)-glycerol 3-phosphate + L-Serine -> Glyceraldehyde 3-phosphate + H2O + L-Tryptophan  (cytosol)
   Genes: k141_27_42 or k141_27_43 or (k141_27_42 and k141_27_43)

14. Tryptophanase (L-tryptophan) (TRPAS2), EC 4.1.99.1
   H2O + L-Tryptophan <-> Indole + Ammonium + Pyruvate  (cytosol)
   Genes: k141_493_152

15. Tryptophan synthase (indole) (TRPS2), EC 4.2.1.122, 4.2.1.20
   Indole + L-Serine -> H2O + L-Tryptophan  (cytosol)
   Genes: k141_27_43 or (k141_27_42 and k141_27_43)

16. Tryptophan synthase (indoleglycerol phosphate) (TRPS3), EC 4.1.2.8, 4.2.1.20
   C'-(3-Indolyl)-glycerol 3-phosphate -> Glyceraldehyde 3-phosphate + Indole  (cytosol)
   Genes: k141_27_42 or k141_27_43 or (k141_27_42 and k141_27_43)

17. Phenylalanine transaminase (PHETA1), EC 2.6.1.1, 2.6.1.5, 2.6.1.57, 2.6.1.9
   2-Oxoglutarate + L-Phenylalanine <-> L-Glutamate + Phenylpyruvate  (cytosol)
   Genes: k141_180_78 or k141_217_248 or k141_27_190 or k141_395_86 or k141_444_73 or k141_497_68 or k141_590_302 or k141_590_599 or k141_590_674 or k141_82_4

18. Tyrosine transaminase (TYRTA), EC 2.6.1.1, 2.6.1.5, 2.6.1.57, 2.6.1.9
   2-Oxoglutarate + L-Tyrosine <-> 3-(4-Hydroxyphenyl)pyruvate + L-Glutamate  (cytosol)
   Genes: k141_180_78 or k141_217_248 or k141_27_190 or k141_395_86 or k141_444_73 or k141_497_68 or k141_590_302 or k141_590_599 or k141_590_674 or k141_82_4

19. Tyrosine transaminase  irreversible (TYRTAi), EC 2.6.1.1, 2.6.1.5, 2.6.1.57, 2.6.1.9
   3-(4-Hydroxyphenyl)pyruvate + L-Glutamate -> 2-Oxoglutarate + L-Tyrosine  (cytosol)
   Genes: k141_217_248 or k141_497_68

20. Chorismate mutase (CHORM), EC 5.4.99.5
   Chorismate -> Prephenate  (cytosol)
   Genes: k141_477_191 or k141_477_192

21. Prephenate dehydrogenase (PPND), EC 1.3.1.12
   NAD+ + Prephenate -> 3-(4-Hydroxyphenyl)pyruvate + CO2 + NADH  (cytosol)
   Genes: k141_477_191

22. Prephenate dehydratase (PPNDH), EC 4.2.1.51, 4.2.1.91
   H+ + Prephenate -> CO2 + H2O + Phenylpyruvate  (cytosol)
   Genes: k141_477_192

23. Quinate dehydrogenase (QUINDH), EC 1.1.1.24, 1.1.1.282
   NAD+ + Quinate -> 3-Dehydroquinate + H+ + NADH  (cytosol)
   Genes: k141_395_16

24. Quinate dehydrogenase (NADP) (QUINDHyi)
   NADP+ + Quinate -> 3-Dehydroquinate + H+ + NADPH  (cytosol)
   Genes: k141_395_16

25. Phospho-L-tyrosine phosphatase (periplasmic) (TYRPpp)
   H2O + Phosphotyrosine -> Phosphate + L-Tyrosine  (periplasm)
   Genes: k141_217_245

Genes: k141_27_144, k141_493_35, k141_590_42, k141_27_45, k141_27_46, k141_247_162, k141_590_108, k141_590_304, k141_477_191, k141_477_192, k141_590_638, k141_395_3, k141_477_190, k141_590_696, k141_247_134, k141_444_93, k141_126_1, k141_395_15, k141_477_197, k141_27_44, k141_180_78, k141_217_248, k141_27_190, k141_395_86, k141_444_73, k141_497_68, k141_590_302, k141_590_599, k141_590_674, k141_82_4, k141_590_305, k141_395_16, k141_172_2, k141_190_59, k141_247_133, k141_441_141, k141_493_152, k141_27_42, k141_27_43, k141_217_245